AGORA2 Cutibacterium acnes HL074PA1: Sphingolipid metabolism
Organism: Cutibacterium acnes HL074PA1
8 reactions and 5 genes.

- beta-D-Galactosyl-1,4-beta-D-glucosylceramide + Water <-> D-Galactose + D-glucosyl-N-acylsphingosine in the cytosol. beta-D-Galactosyl-1,4-beta-D-glucosylceramide galactohydrolase, encoded by HMPREF9574_RS09760 or WP_002516535.1.
- beta-D-Galactosyl-1,4-beta-D-glucosylceramide + Water <-> beta D-Galactose + D-glucosyl-N-acylsphingosine in the cytosol. beta-D-Galactosyl-1,4-beta-D-glucosylceramide galactohydrolase, encoded by WP_002516535.1 or HMPREF9574_RS09760.
- ceramide 1-phosphate(2-) + Water -> N-acylsphingosine + hydrogenphosphate in the cytosol. Phosphatidate Phosphatase (EC 3.1.3.4), encoded by WP_032508844.1.
- Water + sphingosine 1-phosphate(1-) -> hydrogenphosphate + sphingosine(1+) in the cytosol. Phosphatidate Phosphatase (EC 3.1.3.4), encoded by WP_032508844.1.
- Water + sphingomyelin betaine -> choline phosphate(1-) + N-acylsphingosine + proton in the cytosol. Sphingomyelin Phosphodiesterase (EC 3.1.4.12), encoded by HMPREF9574_RS08980.
- Phosphodimethylethanolamine + S-Adenosyl-L-methionine <-> S-Adenosyl-L-homocysteine + choline phosphate(1-) in the cytosol. S-Adenosyl-L-Methionine:Phosphodimethylethanolamine N-Methyltransferase (EC 2.1.1.103), encoded by WP_002515085.1.
- N-methylethanolaminium phosphate(1-) + S-Adenosyl-L-methionine <-> Phosphodimethylethanolamine + S-Adenosyl-L-homocysteine + 2 proton in the cytosol. S-Adenosyl-L-Methionine:Methylethanolamine Phosphate N-Methyltransferase (EC 2.1.1.103), encoded by WP_002515085.1.
- Water + (2S,3R)-2-azaniumyl-3-hydroxyoctadecyl phosphate -> hydrogenphosphate + sphinganine(1+) in the cytosol. 3-Sn-Phosphatidate Phosphohydrolase Sphingolipid Metabolism (EC 3.1.3.4), encoded by WP_032508844.1.

Genes: HMPREF9574_RS09760, WP_002516535.1, WP_032508844.1, HMPREF9574_RS08980, WP_002515085.1